A KEGG organism pathway
Organism: Candidatus Sulfurimonas marisnigri (Prokaryotes > Bacteria > Campylobacterota > Sulfurimonas) (part 5 of 5)
Projected from a reference pathway through KEGG orthologs, so not all of it need apply to this organism.

[Further reactions]
- Dimethylallyl diphosphate <=> tRNA containing 6-isopentenyladenosine. Dimethylallyl diphosphate + tRNA adenine <=> Diphosphate + tRNA containing 6-isopentenyladenosine (R01122, EC 2.5.1.75). Catalysed by tRNA dimethylallyltransferase: miaA (HUE87_10825).
- 2-Oxobutanoate <=> Propanoyl-CoA. 2 Oxidized ferredoxin + 2-Oxobutanoate + CoA <=> 2 Reduced ferredoxin + Propanoyl-CoA + CO2 + 2 H+ (R01199, EC 1.2.7.1). Catalysed by pyruvate ferredoxin oxidoreductase alpha subunit: HUE87_03685, HUE87_03775, HUE87_11520; pyruvate ferredoxin oxidoreductase beta subunit: HUE87_03690, HUE87_03780, HUE87_11515; pyruvate ferredoxin oxidoreductase delta subunit: HUE87_03700, HUE87_03765, HUE87_11525; pyruvate ferredoxin oxidoreductase gamma subunit: HUE87_03695, HUE87_03785, HUE87_11530.
- D-Fructose 1-phosphate <=> Glycerone phosphate. D-Fructose 1-phosphate <=> Glycerone phosphate + D-Glyceraldehyde (R02568, EC 4.1.2.13). Catalysed by fructose-bisphosphate aldolase, class II: fbaA.
- CTP <=> CMP. CTP + H2O <=> CMP + Diphosphate (R00515, EC 3.6.1.-). Catalysed by nucleoside triphosphate pyrophosphatase: maf (HUE87_11210).
- CMP <=> Cytidine. CMP + H2O <=> Cytidine + Orthophosphate (R00511, EC 3.1.3.5). Catalysed by 5'/3'-nucleotidase: surE.
- Cytidine <=> Cytosine. Cytidine + Orthophosphate <=> Cytosine + alpha-D-Ribose 1-phosphate (R02296, EC 2.4.2.2). Catalysed by purine/pyrimidine-nucleoside phosphorylase: HUE87_05270, HUE87_12550.
- dUMP <=> dCMP. dCMP + H2O <=> dUMP + Ammonia (R01663, EC 3.5.4.12). Catalysed by dCMP deaminase: HUE87_00730.
- dUTP <=> UTP. UTP + Formate <=> dUTP + CO2 + H2O (R11635, EC 1.1.98.6). Catalysed by ribonucleoside-triphosphate reductase (formate): HUE87_05715.
- CTP <=> dCTP. CTP + Formate <=> dCTP + CO2 + H2O (R11636, EC 1.1.98.6). Catalysed by ribonucleoside-triphosphate reductase (formate): HUE87_05715.
- Glutaconyl-1-CoA <=> Crotonoyl-CoA. Glutaconyl-1-CoA <=> Crotonoyl-CoA + CO2 (R03028, EC 1.3.8.6, 7.2.4.5). Catalysed by carboxybiotin decarboxylase: HUE87_07640.
- L-Serine <=> 5,10-Methylenetetrahydromethanopterin. L-Serine + 5,6,7,8-Tetrahydromethanopterin <=> 5,10-Methylenetetrahydromethanopterin + Glycine + H2O (R09099, EC 2.1.2.1). Catalysed by glycine hydroxymethyltransferase: HUE87_08145.
- N-Acetyl-D-glucosamine <=> N-Acetyl-alpha-D-glucosamine 1-phosphate. N-Acetyl-D-glucosamine + ATP <=> N-Acetyl-alpha-D-glucosamine 1-phosphate + ADP (R08968, EC 2.7.1.162, 2.7.1.-). Catalysed by N-acetylmuramate 1-kinase: HUE87_12400.
- Chitobiose <=> N-Acetyl-D-glucosamine. Chitobiose + H2O <=> 2 N-Acetyl-D-glucosamine (R00022, EC 3.2.1.52). Catalysed by beta-N-acetylhexosaminidase: HUE87_12385.
- Uroporphyrinogen I <=> Coproporphyrinogen I. Uroporphyrinogen I <=> Coproporphyrinogen I + 4 CO2 (R04972, EC 4.1.1.37). Catalysed by uroporphyrinogen decarboxylase: HUE87_03600.
- Hydroxyproline <=> L-1-Pyrroline-3-hydroxy-5-carboxylate. Hydroxyproline + NAD+ <=> L-1-Pyrroline-3-hydroxy-5-carboxylate + NADH + H+ (R03291, EC 1.5.1.2). Catalysed by pyrroline-5-carboxylate reductase: HUE87_05265.
- Hydroxyproline <=> L-1-Pyrroline-3-hydroxy-5-carboxylate. Hydroxyproline + NADP+ <=> L-1-Pyrroline-3-hydroxy-5-carboxylate + NADPH + H+ (R03293, EC 1.5.1.2). Catalysed by pyrroline-5-carboxylate reductase: HUE87_05265.
- alpha-D-Ribose 1-phosphate <=> D-Ribose 5-phosphate (R01057, EC 5.4.2.2). Catalysed by phosphoglucomutase: HUE87_10550; phosphomannomutase / phosphoglucomutase: HUE87_03330.
- UMP <=> UTP. UTP + H2O <=> UMP + Diphosphate (R00662, EC 3.6.1.-). Catalysed by nucleoside triphosphate pyrophosphatase: maf; UTP pyrophosphatase: HUE87_00615.
- UMP <=> Uridine. UMP + H2O <=> Uridine + Orthophosphate (R00963, EC 3.1.3.5). Catalysed by 5'/3'-nucleotidase: surE.
- UMP <=> Uracil. UMP + Diphosphate <=> Uracil + 5-Phospho-alpha-D-ribose 1-diphosphate (R00966, EC 2.4.2.9). Catalysed by uracil phosphoribosyltransferase: upp (HUE87_00740).
- Thiamin diphosphate <=> Thiamin triphosphate. Thiamin diphosphate + ADP <=> Thiamin triphosphate + AMP (R11319, EC 2.7.4.3). Catalysed by adenylate kinase: adk, HUE87_06430.
- 2-Polyprenyl-6-methoxy-1,4-benzoquinone <=> 2-Polyprenyl-3-methyl-6-methoxy-1,4-benzoquinone. 2-Polyprenyl-6-methoxy-1,4-benzoquinone + S-Adenosyl-L-methionine <=> 2-Polyprenyl-3-methyl-6-methoxy-1,4-benzoquinone + S-Adenosyl-L-homocysteine (R08774). Catalysed by demethylmenaquinone methyltransferase / 2-methoxy-6-polyprenyl-1,4-benzoquinol methylase: ubiE.
- meso-2,6-Diaminoheptanedioate <=> UDP-N-acetylmuramoyl-L-alanyl-gamma-D-glutamyl-meso-2,6-diaminopimelate. ATP + UDP-N-acetylmuramoyl-L-alanyl-D-glutamate + meso-2,6-Diaminoheptanedioate <=> ADP + Orthophosphate + UDP-N-acetylmuramoyl-L-alanyl-gamma-D-glutamyl-meso-2,6-diaminopimelate (R02788, EC 6.3.2.13). Catalysed by UDP-N-acetylmuramoyl-L-alanyl-D-glutamate--2,6-diaminopimelate ligase: HUE87_01365.
- UDP-N-acetylmuramoyl-L-alanyl-gamma-D-glutamyl-meso-2,6-diaminopimelate <=> UDP-N-acetylmuramoyl-L-alanyl-D-glutamyl-6-carboxy-L-lysyl-D-alanyl-D-alanine. ATP + UDP-N-acetylmuramoyl-L-alanyl-gamma-D-glutamyl-meso-2,6-diaminopimelate + D-Alanyl-D-alanine <=> ADP + Orthophosphate + UDP-N-acetylmuramoyl-L-alanyl-D-glutamyl-6-carboxy-L-lysyl-D-alanyl-D-alanine (R04617, EC 6.3.2.10). Catalysed by UDP-N-acetylmuramoyl-tripeptide--D-alanyl-D-alanine ligase: HUE87_07310.
- UDP-N-acetylmuramoyl-L-alanyl-D-glutamyl-6-carboxy-L-lysyl-D-alanyl-D-alanine <=> Undecaprenyl-diphospho-N-acetylmuramoyl-L-alanyl-D-glutamyl-meso-2,6-diaminopimeloyl-D-alanyl-D-alanine. UDP-N-acetylmuramoyl-L-alanyl-D-glutamyl-6-carboxy-L-lysyl-D-alanyl-D-alanine + di-trans,poly-cis-Undecaprenyl phosphate <=> UMP + Undecaprenyl-diphospho-N-acetylmuramoyl-L-alanyl-D-glutamyl-meso-2,6-diaminopimeloyl-D-alanyl-D-alanine (R05630, EC 2.7.8.13). Catalysed by phospho-N-acetylmuramoyl-pentapeptide-transferase: HUE87_10020.
- Undecaprenyl-diphospho-N-acetylmuramoyl-L-alanyl-D-glutamyl-meso-2,6-diaminopimeloyl-D-alanyl-D-alanine <=> Undecaprenyl-diphospho-N-acetylmuramoyl-(N-acetylglucosamine)-L-alanyl-D-glutamyl-meso-2,6-diaminopimeloyl-D-alanyl-D-alanine. Undecaprenyl-diphospho-N-acetylmuramoyl-L-alanyl-D-glutamyl-meso-2,6-diaminopimeloyl-D-alanyl-D-alanine + UDP-N-acetyl-alpha-D-glucosamine <=> Undecaprenyl-diphospho-N-acetylmuramoyl-(N-acetylglucosamine)-L-alanyl-D-glutamyl-meso-2,6-diaminopimeloyl-D-alanyl-D-alanine + UDP (R05032, EC 2.4.1.227). Catalysed by UDP-N-acetylglucosamine--N-acetylmuramyl-(pentapeptide) pyrophosphoryl-undecaprenol N-acetylglucosamine transferase: murG (HUE87_10795).
- 3-Indoleacetonitrile <=> Indole-3-acetate. 3-Indoleacetonitrile + 2 H2O <=> Indole-3-acetate + Ammonia (R03093, EC 3.5.5.1). Catalysed by nitrilase: HUE87_04625.
- 3-Hydroxyanthranilate <=> Cinnavalininate. 2 3-Hydroxyanthranilate + 4 Oxygen <=> Cinnavalininate + 2 Superoxide + 2 Hydrogen peroxide + 2 H+ (R02670, EC 1.11.1.6). Catalysed by catalase: HUE87_05875.
- Nicotinate D-ribonucleotide <=> Nicotinate D-ribonucleoside. Nicotinate D-ribonucleotide + H2O <=> Nicotinate D-ribonucleoside + Orthophosphate (R03346, EC 3.1.3.5). Catalysed by 5'/3'-nucleotidase: surE.
- NAD+ <=> NADP+. ATP + NAD+ <=> ADP + NADP+ (R00104, EC 2.7.1.23). Catalysed by NAD+ kinase: HUE87_06445.
- NAD+ <=> Nicotinamide. NAD+ + Histone N6-acetyl-L-lysine + H2O <=> Nicotinamide + Histone-L-lysine + O-Acetyl-ADP-ribose + H+ (R10633, EC 2.3.1.286). Catalysed by NAD-dependent protein deacetylase/lipoamidase: HUE87_05480.
- NAD+ <=> Nicotinamide. NAD+ + Protein N6-acetyl-L-lysine + H2O <=> Nicotinamide + Protein lysine + O-Acetyl-ADP-ribose + H+ (R10634, EC 2.3.1.286). Catalysed by NAD-dependent protein deacetylase/lipoamidase: HUE87_05480.
- dGDP <=> dGTP. dGTP + Pyruvate <=> dGDP + Phosphoenolpyruvate (R01858, EC 2.7.1.40). Catalysed by pyruvate kinase: pyk.
- dGDP <=> dGMP. ATP + dGMP <=> ADP + dGDP (R02090, EC 2.7.4.8). Catalysed by guanylate kinase: gmk.
- L-Alanine <=> Pyruvate. L-Alanine + NAD+ + H2O <=> Pyruvate + Ammonia + NADH + H+ (R00396, EC 1.4.1.1). Catalysed by alanine dehydrogenase: ald (HUE87_08080).
- L-Alanine <=> D-Alanine (R00401, EC 5.1.1.1). Catalysed by alanine racemase: HUE87_01675.
- Formate <=> CO2. Formate + NAD+ <=> H+ + CO2 + NADH (R00519, EC 1.17.1.9). Catalysed by formate dehydrogenase major subunit: HUE87_07205, HUE87_11345; formate dehydrogenase iron-sulfur subunit: HUE87_07200; formate dehydrogenase subunit gamma: HUE87_07195.
- Indole <=> L-Tryptophan. L-Serine + Indole <=> L-Tryptophan + H2O (R00674, EC 4.2.1.20). Catalysed by tryptophan synthase alpha chain: trpA; tryptophan synthase beta chain: trpB.
- O-Phospho-L-serine <=> L-Cysteine. O-Phospho-L-serine + Hydrogen sulfide <=> L-Cysteine + Orthophosphate (R07274, EC 2.5.1.47). Catalysed by cysteine synthase: cysK.
- Thymine <=> Thymidine. Thymidine + Orthophosphate <=> Thymine + 2-Deoxy-D-ribose 1-phosphate (R01570, EC 2.4.2.2). Catalysed by purine/pyrimidine-nucleoside phosphorylase: HUE87_05270, HUE87_12550.
- dTTP <=> dTMP. dTTP + H2O <=> dTMP + Diphosphate (R11323, EC 3.6.1.-). Catalysed by nucleoside triphosphate pyrophosphatase: maf.
- Thymidine <=> dTMP. dTMP + H2O <=> Thymidine + Orthophosphate (R01569, EC 3.1.3.5). Catalysed by 5'/3'-nucleotidase: surE.
- 7,8-Diaminononanoate <=> 8-Amino-7-(carboxyamino)nonanoate. 7,8-Diaminononanoate + CO2 <=> 8-Amino-7-(carboxyamino)nonanoate (R12933, EC 6.3.3.3). Catalysed by dethiobiotin synthetase: bioD.
- Biotin <=> Biotinyl-5'-AMP. ATP + Biotin <=> Diphosphate + Biotinyl-5'-AMP (R01074, EC 6.3.4.15). Catalysed by BirA family transcriptional regulator, biotin operon repressor / biotin---[acetyl-CoA-carboxylase] ligase: HUE87_08660.
- Biotinyl-5'-AMP <=> Holo-[carboxylase]. Biotinyl-5'-AMP + Apo-[carboxylase] <=> AMP + Holo-[carboxylase] (R05145, EC 6.3.4.15). Catalysed by BirA family transcriptional regulator, biotin operon repressor / biotin---[acetyl-CoA-carboxylase] ligase: HUE87_08660.
- HCO3- <=> CO2. HCO3- + H+ <=> CO2 + H2O (R10092, EC 4.2.1.1). Catalysed by carbonic anhydrase: HUE87_00760; carbonic anhydrase: HUE87_05750.
- Maltose <=> D-Glucose. Amylose + n D-Glucose <=> n Maltose (R05196, EC 2.4.1.25). Catalysed by 4-alpha-glucanotransferase: HUE87_00965.
- Reduced FMN <=> Prenylated FMNH2. Dimethylallyl phosphate + Reduced FMN <=> Prenylated FMNH2 + Orthophosphate (R11225, EC 2.5.1.129). Catalysed by flavin prenyltransferase: HUE87_06800.
- Molybdoenzyme molybdenum cofactor <=> Guanylyl molybdenum cofactor. Molybdoenzyme molybdenum cofactor + GTP <=> Guanylyl molybdenum cofactor + Diphosphate (R11581, EC 2.7.7.77). Catalysed by molybdenum cofactor guanylyltransferase: mobA (HUE87_12135).
- Propanoate <=> Propanoyl-CoA. ATP + Propanoate + CoA <=> AMP + Diphosphate + Propanoyl-CoA (R00925, EC 6.2.1.1). Catalysed by acetyl-CoA synthetase: acs, acsA.
- Propanoate <=> Propanoyl phosphate. ATP + Propanoate <=> ADP + Propanoyl phosphate (R01353, EC 2.7.2.1). Catalysed by acetate kinase: HUE87_09565.
- D-Tagatose 6-phosphate <=> D-Tagatose 1,6-bisphosphate. D-Tagatose 6-phosphate + ATP <=> D-Tagatose 1,6-bisphosphate + ADP (R03236, EC 2.7.1.11). Catalysed by 6-phosphofructokinase 1: HUE87_00945.
- D-Tagatose 6-phosphate <=> D-Tagatose 1,6-bisphosphate. CTP + D-Tagatose 6-phosphate <=> CDP + D-Tagatose 1,6-bisphosphate (R03237, EC 2.7.1.11). Catalysed by 6-phosphofructokinase 1: HUE87_00945.
- D-Tagatose 6-phosphate <=> D-Tagatose 1,6-bisphosphate. UTP + D-Tagatose 6-phosphate <=> UDP + D-Tagatose 1,6-bisphosphate (R03238, EC 2.7.1.11). Catalysed by 6-phosphofructokinase 1: HUE87_00945.
- D-Tagatose 6-phosphate <=> D-Tagatose 1,6-bisphosphate. ITP + D-Tagatose 6-phosphate <=> IDP + D-Tagatose 1,6-bisphosphate (R03239, EC 2.7.1.11). Catalysed by 6-phosphofructokinase 1: HUE87_00945.
- Agmatine <=> N-Carbamoylputrescine. Agmatine + H2O <=> N-Carbamoylputrescine + Ammonia (R01416, EC 3.5.3.12). Catalysed by agmatine deiminase: HUE87_01670.
- N-Carbamoylputrescine <=> Putrescine. N-Carbamoylputrescine + H2O <=> Putrescine + CO2 + Ammonia (R01152, EC 3.5.1.53). Catalysed by N-carbamoylputrescine amidase: aguB (HUE87_10950).
- Agmatine <=> N1-[(S)-3-amino-3-carboxypropyl]agmatine. N1-[(S)-3-amino-3-carboxypropyl]agmatine + NADP+ + H2O <=> Agmatine + L-Aspartate 4-semialdehyde + NADPH + H+ (R13291, EC 1.5.1.55). Catalysed by carboxyaminopropylagmatine dehydrogenase: HUE87_07095.
- N1-[(S)-3-amino-3-carboxypropyl]agmatine <=> N1-(3-Aminopropyl)agmatine. N1-[(S)-3-amino-3-carboxypropyl]agmatine <=> N1-(3-Aminopropyl)agmatine + CO2 (R13284, EC 4.1.1.127). Catalysed by carboxyaminopropylagmatine decarboxylase: nspC (HUE87_07080).
- L-Glutamate 5-semialdehyde <=> L-Glutamate. L-Glutamate 5-semialdehyde + NAD+ + H2O <=> L-Glutamate + NADH + H+ (R00245, EC 1.2.1.88). Catalysed by RHH-type transcriptional regulator, proline utilization regulon repressor / proline dehydrogenase / delta 1-pyrroline-5-carboxylate dehydrogenase: HUE87_05255.
- 3'-Phosphoadenylyl sulfate <=> Adenylyl sulfate. 3'-Phosphoadenylyl sulfate + H2O <=> Adenylyl sulfate + Orthophosphate (R00508, EC 3.1.3.7). Catalysed by bifunctional oligoribonuclease and PAP phosphatase NrnA: HUE87_04080.
- sn-Glycerol 3-phosphate <=> Glycerone phosphate. sn-Glycerol 3-phosphate + NAD+ <=> Glycerone phosphate + NADH + H+ (R00842, EC 1.1.1.94). Catalysed by glycerol-3-phosphate dehydrogenase (NAD(P)+): HUE87_08310.
- sn-Glycerol 3-phosphate <=> Glycerone phosphate. sn-Glycerol 3-phosphate + NADP+ <=> Glycerone phosphate + NADPH + H+ (R00844, EC 1.1.1.94). Catalysed by glycerol-3-phosphate dehydrogenase (NAD(P)+): HUE87_08310.
- sn-Glycerol 3-phosphate <=> 1-Acyl-sn-glycerol 3-phosphate. Acyl phosphate + sn-Glycerol 3-phosphate <=> 1-Acyl-sn-glycerol 3-phosphate + Orthophosphate (R12241, EC 2.3.1.275). Catalysed by acyl phosphate:glycerol-3-phosphate acyltransferase: plsY (HUE87_04055).
- 1-Organyl-2-lyso-sn-glycero-3-phosphocholine <=> 1-Radyl-2-acyl-sn-glycero-3-phosphocholine. 1-Radyl-2-acyl-sn-glycero-3-phosphocholine + H2O <=> 1-Organyl-2-lyso-sn-glycero-3-phosphocholine + Carboxylate (R07387, EC 3.1.1.4). Catalysed by phospholipase A1/A2: HUE87_00095.
- 1,2-Diacyl-sn-glycerol <=> Phosphatidate. ATP + 1,2-Diacyl-sn-glycerol <=> ADP + Phosphatidate (R02240, EC 2.7.1.107). Catalysed by diacylglycerol kinase (ATP): HUE87_10820.
- CDP-diacylglycerol <=> Phosphatidylglycerophosphate. CDP-diacylglycerol + sn-Glycerol 3-phosphate <=> CMP + Phosphatidylglycerophosphate (R01801, EC 2.7.8.5). Catalysed by CDP-diacylglycerol---glycerol-3-phosphate 3-phosphatidyltransferase: pgsA (HUE87_05765).
- Phosphatidylglycerophosphate <=> Phosphatidylglycerol. Phosphatidylglycerophosphate + H2O <=> Phosphatidylglycerol + Orthophosphate (R02029, EC 3.1.3.27). Catalysed by phosphatidylglycerophosphatase A: HUE87_09475.
- Cardiolipin <=> Phosphatidylglycerol. 2 Phosphatidylglycerol <=> Cardiolipin + Glycerol (R07390, EC 2.7.8.-). Catalysed by cardiolipin synthase A/B: HUE87_05885.
- D-Glucose 6-phosphate <=> D-Fructose 6-phosphate (R00771, EC 5.3.1.9). Catalysed by glucose-6-phosphate isomerase: HUE87_00935, HUE87_09385.
- Cys-Gly <=> Glycine + L-Cysteine. Cys-Gly + H2O <=> L-Cysteine + Glycine (R00899, EC 3.4.11.1, 3.4.11.2). Catalysed by leucyl aminopeptidase: HUE87_06200; aminopeptidase N: pepN (HUE87_03340).
- R-S-Cysteinylglycine <=> S-Substituted L-cysteine. R-S-Cysteinylglycine + H2O <=> S-Substituted L-cysteine + Glycine (R04951, EC 3.4.11.1, 3.4.11.2). Catalysed by leucyl aminopeptidase: HUE87_06200; aminopeptidase N: pepN.
- L-Fuculose 1-phosphate <=> Glycerone phosphate. L-Fuculose 1-phosphate <=> Glycerone phosphate + (S)-Lactaldehyde (R02262, EC 4.1.2.17). Catalysed by L-fuculose-phosphate aldolase: HUE87_08200.
- Nitroalkane <=> Nitrite. Ethylnitronate + Oxygen + Reduced FMN <=> Acetaldehyde + Nitrite + FMN + H2O (R00025, EC 1.13.12.16). Catalysed by nitronate monooxygenase: HUE87_04460.
- L-Asparagine <=> L-Aspartate. L-Asparagine + H2O <=> L-Aspartate + Ammonia (R00485, EC 3.5.1.1). Catalysed by L-asparaginase: HUE87_02960.
- Nitrile <=> Ammonia. Nitrile + 2 H2O <=> Carboxylate + Ammonia (R00540, EC 3.5.5.1). Catalysed by nitrilase: HUE87_04625.
- L-Asparagine <=> L-Aspartate. ATP + L-Aspartate + L-Glutamine + H2O <=> AMP + Diphosphate + L-Asparagine + L-Glutamate (R00578, EC 6.3.5.4). Catalysed by asparagine synthase (glutamine-hydrolysing): asnB (HUE87_00765).
- ITP <=> IMP. ITP + H2O <=> IMP + Diphosphate (R00720, EC 3.6.1.66). Catalysed by XTP/dITP diphosphohydrolase: rdgB.
- ITP <=> IDP. ATP + IDP <=> ADP + ITP (R00722, EC 2.7.4.6). Catalysed by nucleoside-diphosphate kinase: ndk.
- O-Acetyl-L-homoserine <=> L-Homocysteine. O-Acetyl-L-homoserine + Hydrogen sulfide <=> L-Homocysteine + Acetate (R01287, EC 2.5.1.49). Catalysed by O-acetylhomoserine (thiol)-lyase: HUE87_04650.
- 2-Oxosuccinamate <=> Oxaloacetate. 2-Oxosuccinamate + H2O <=> Oxaloacetate + Ammonia (R00348, EC 3.5.1.3). Catalysed by omega-amidase: HUE87_00085.
- Acyl-[acyl-carrier protein] <=> trans-2,3-Dehydroacyl-[acyl-carrier protein]. Acyl-[acyl-carrier protein] + NADP+ <=> trans-2,3-Dehydroacyl-[acyl-carrier protein] + NADPH + H+ (R01404, EC 1.3.1.10). Catalysed by enoyl-[acyl-carrier protein] reductase I: fabI.
- Deoxycytidine <=> dCMP. dCMP + H2O <=> Deoxycytidine + Orthophosphate (R01664, EC 3.1.3.5). Catalysed by 5'/3'-nucleotidase: surE.
- (R)-S-Lactoylglutathione <=> (R)-Lactate. (R)-S-Lactoylglutathione + H2O <=> Glutathione + (R)-Lactate (R01736, EC 3.1.2.6). Catalysed by hydroxyacylglutathione hydrolase: HUE87_04925.
- 2-Keto-D-gluconic acid <=> D-Gluconic acid. D-Gluconic acid + FAD <=> 2-Keto-D-gluconic acid + FADH2 (R01741, EC 1.1.99.3). Catalysed by gluconate 2-dehydrogenase gamma chain: HUE87_00550.
- O-Acetyl-L-homoserine <=> L-Homoserine. Acetyl-CoA + L-Homoserine <=> CoA + O-Acetyl-L-homoserine (R01776, EC 2.3.1.31). Catalysed by homoserine O-acetyltransferase/O-succinyltransferase: HUE87_04645.
- O-Acetyl-L-homoserine <=> L-Homocysteine. O-Acetyl-L-homoserine + Thiosulfate + Thioredoxin + H+ <=> L-Homocysteine + Sulfite + Thioredoxin disulfide + Acetate (R02026). Catalysed by O-acetylhomoserine (thiol)-lyase: HUE87_04650.
- Arachidonate <=> Phosphatidylcholine. Phosphatidylcholine + H2O <=> 1-Acyl-sn-glycero-3-phosphocholine + Arachidonate (R01317, EC 3.1.1.4). Catalysed by phospholipase A1/A2: HUE87_00095.
- Nicotinamide-beta-riboside <=> Nicotinamide D-ribonucleotide. Nicotinamide D-ribonucleotide + H2O <=> Nicotinamide-beta-riboside + Orthophosphate (R02323, EC 3.1.3.5). Catalysed by 5'/3'-nucleotidase: surE.
- Nicotinamide D-ribonucleotide <=> NAD+. ATP + Nicotinamide D-ribonucleotide <=> Diphosphate + NAD+ (R00137, EC 2.7.7.18). Catalysed by nicotinate-nucleotide adenylyltransferase: nadD.
- Nicotinamide D-ribonucleotide <=> Nicotinate D-ribonucleotide. Nicotinamide D-ribonucleotide + H2O <=> Nicotinate D-ribonucleotide + Ammonia (R02322, EC 3.5.1.42). Catalysed by nicotinamide-nucleotide amidase: HUE87_04690.
- Deoxyuridine <=> dUMP. dUMP + H2O <=> Deoxyuridine + Orthophosphate (R02102, EC 3.1.3.5). Catalysed by 5'/3'-nucleotidase: surE.
- beta-D-Fructose 6-phosphate <=> alpha-D-Glucose 6-phosphate. alpha-D-Glucose 6-phosphate <=> beta-D-Fructose 6-phosphate (R02740, EC 5.3.1.9). Catalysed by glucose-6-phosphate isomerase: HUE87_00935, HUE87_09385.
- 3-Oxoacyl-[acyl-carrier protein] <=> (3R)-3-Hydroxyacyl-[acyl-carrier protein]. (3R)-3-Hydroxyacyl-[acyl-carrier protein] + NADP+ <=> 3-Oxoacyl-[acyl-carrier protein] + NADPH + H+ (R02767, EC 1.1.1.100). Catalysed by 3-oxoacyl-[acyl-carrier protein] reductase: fabG.
- (3R)-3-Hydroxyacyl-[acyl-carrier protein] <=> trans-2,3-Dehydroacyl-[acyl-carrier protein]. (3R)-3-Hydroxyacyl-[acyl-carrier protein] <=> trans-2,3-Dehydroacyl-[acyl-carrier protein] + H2O (R10208, EC 4.2.1.59). Catalysed by 3-hydroxyacyl-[acyl-carrier-protein] dehydratase: fabZ.
- UDP-N-acetylmuramoyl-L-alanine <=> UDP-N-acetylmuramoyl-L-alanyl-D-glutamate. ATP + UDP-N-acetylmuramoyl-L-alanine + D-Glutamate <=> ADP + Orthophosphate + UDP-N-acetylmuramoyl-L-alanyl-D-glutamate (R02783, EC 6.3.2.9). Catalysed by UDP-N-acetylmuramoylalanine--D-glutamate ligase: HUE87_10025.
- UDP-N-acetylmuramoyl-L-alanyl-gamma-D-glutamyl-L-lysine <=> UDPMurNAc(oyl-L-Ala-D-gamma-Glu-L-Lys-D-Ala-D-Ala). ATP + UDP-N-acetylmuramoyl-L-alanyl-gamma-D-glutamyl-L-lysine + D-Alanyl-D-alanine <=> ADP + Orthophosphate + UDPMurNAc(oyl-L-Ala-D-gamma-Glu-L-Lys-D-Ala-D-Ala) (R04573, EC 6.3.2.10). Catalysed by UDP-N-acetylmuramoyl-tripeptide--D-alanyl-D-alanine ligase: HUE87_07310.
- UDPMurNAc(oyl-L-Ala-D-gamma-Glu-L-Lys-D-Ala-D-Ala) <=> MurAc(oyl-L-Ala-D-gamma-Glu-L-Lys-D-Ala-D-Ala)-diphospho-undecaprenol. UDPMurNAc(oyl-L-Ala-D-gamma-Glu-L-Lys-D-Ala-D-Ala) + di-trans,poly-cis-Undecaprenyl phosphate <=> UMP + MurAc(oyl-L-Ala-D-gamma-Glu-L-Lys-D-Ala-D-Ala)-diphospho-undecaprenol (R05629, EC 2.7.8.13). Catalysed by phospho-N-acetylmuramoyl-pentapeptide-transferase: HUE87_10020.
- MurAc(oyl-L-Ala-D-gamma-Glu-L-Lys-D-Ala-D-Ala)-diphospho-undecaprenol <=> Undecaprenyl-diphospho-N-acetylmuramoyl-(N-acetylglucosamine)-L-alanyl-gamma-D-glutamyl-L-lysyl-D-alanyl-D-alanine. MurAc(oyl-L-Ala-D-gamma-Glu-L-Lys-D-Ala-D-Ala)-diphospho-undecaprenol + UDP-N-acetyl-alpha-D-glucosamine <=> Undecaprenyl-diphospho-N-acetylmuramoyl-(N-acetylglucosamine)-L-alanyl-gamma-D-glutamyl-L-lysyl-D-alanyl-D-alanine + UDP (R05662, EC 2.4.1.227). Catalysed by UDP-N-acetylglucosamine--N-acetylmuramyl-(pentapeptide) pyrophosphoryl-undecaprenol N-acetylglucosamine transferase: murG.
- XTP <=> Xanthosine 5'-phosphate. XTP + H2O <=> Xanthosine 5'-phosphate + Diphosphate (R02720, EC 3.6.1.66). Catalysed by XTP/dITP diphosphohydrolase: rdgB.
- Pantetheine <=> Pantetheine 4'-phosphate. ATP + Pantetheine <=> ADP + Pantetheine 4'-phosphate (R02971, EC 2.7.1.33). Catalysed by type III pantothenate kinase: HUE87_05155.
- UDP-N-acetylmuramoyl-L-alanine <=> UDP-N-acetylmuramate. ATP + UDP-N-acetylmuramate + L-Alanine <=> ADP + Orthophosphate + UDP-N-acetylmuramoyl-L-alanine (R03193, EC 6.3.2.8). Catalysed by UDP-N-acetylmuramate--alanine ligase: HUE87_04600.
- 2',3'-Cyclic AMP <=> 3'-AMP. 2',3'-Cyclic AMP + H2O <=> 3'-AMP (R03537, EC 3.1.4.16). Catalysed by 2',3'-cyclic-nucleotide 2'-phosphodiesterase: HUE87_09845.
- 3'-AMP <=> Adenosine. 3'-AMP + H2O <=> Adenosine + Orthophosphate (R01562, EC 3.1.3.6). Catalysed by 5'/3'-nucleotidase: surE.
- 2',3'-Cyclic UMP <=> 3'-UMP. 2',3'-Cyclic UMP + H2O <=> 3'-UMP (R03538, EC 3.1.4.16). Catalysed by 2',3'-cyclic-nucleotide 2'-phosphodiesterase: HUE87_09845.
- 3'-UMP <=> Uridine. 3'-UMP + H2O <=> Uridine + Orthophosphate (R01877, EC 3.1.3.6). Catalysed by 5'/3'-nucleotidase: surE.
- Carbamate <=> Carbamoyl phosphate. ATP + Carbamate <=> ADP + Carbamoyl phosphate (R01395, EC 6.3.5.5). Catalysed by carbamoyl-phosphate synthase large subunit: carB; carbamoyl-phosphate synthase small subunit: carA.
- D-Allose 6-phosphate <=> D-Allulose 6-phosphate (R09030, EC 5.3.1.6). Catalysed by ribose 5-phosphate isomerase B: rpiB.
- Hydrogen selenide <=> Selenophosphoric acid. ATP + Hydrogen selenide + H2O <=> AMP + Selenophosphoric acid + Orthophosphate (R03595, EC 2.7.9.3). Catalysed by selenide, water dikinase: selD (HUE87_07250), selD (HUE87_07275).
- Selenophosphoric acid <=> L-Selenocysteinyl-tRNA(Sec). L-Seryl-tRNA(Sec) + Selenophosphoric acid <=> L-Selenocysteinyl-tRNA(Sec) + Orthophosphate (R08219, EC 2.9.1.1). Catalysed by L-seryl-tRNA(Ser) seleniumtransferase: HUE87_07260.
- Linoleate <=> Phosphatidylcholine. Phosphatidylcholine + H2O <=> 1-Acyl-sn-glycero-3-phosphocholine + Linoleate (R07064, EC 3.1.1.4). Catalysed by phospholipase A1/A2: HUE87_00095.
- Glutaminyl-tRNA <=> L-Glutamyl-tRNA(Gln). Glutaminyl-tRNA + L-Glutamate + Orthophosphate + ADP <=> L-Glutamyl-tRNA(Gln) + L-Glutamine + ATP + H2O (R03905, EC 6.3.5.7). Catalysed by aspartyl-tRNA(Asn)/glutamyl-tRNA(Gln) amidotransferase subunit A: gatA (HUE87_04680); aspartyl-tRNA(Asn)/glutamyl-tRNA(Gln) amidotransferase subunit B: gatB (HUE87_08325); aspartyl-tRNA(Asn)/glutamyl-tRNA(Gln) amidotransferase subunit C: gatC (HUE87_07570).
- 2',3'-Cyclic CMP <=> 3'-CMP. 2',3'-Cyclic CMP + H2O <=> 3'-CMP (R03929, EC 3.1.4.16). Catalysed by 2',3'-cyclic-nucleotide 2'-phosphodiesterase: HUE87_09845.
- 3'-CMP <=> Cytidine. 3'-CMP + H2O <=> Cytidine + Orthophosphate (R02370, EC 3.1.3.6). Catalysed by 5'/3'-nucleotidase: surE.
- L-Selenocystathionine <=> Selenohomocysteine. L-Selenocystathionine + H2O <=> Selenohomocysteine + Ammonia + Pyruvate (R04941, EC 4.4.1.13). Catalysed by cysteine-S-conjugate beta-lyase: HUE87_02235.
- Selenohomocysteine <=> L-Selenomethionine. Selenohomocysteine + 5-Methyltetrahydropteroyltri-L-glutamate <=> L-Selenomethionine + Tetrahydropteroyltri-L-glutamate (R09365, EC 2.1.1.13). Catalysed by 5-methyltetrahydrofolate--homocysteine methyltransferase: metH.
- L-Selenomethionine <=> Selenomethionyl-tRNA(Met). ATP + L-Selenomethionine + tRNA(Met) <=> AMP + Diphosphate + Selenomethionyl-tRNA(Met) (R04773, EC 6.1.1.10). Catalysed by methionyl-tRNA synthetase: metG (HUE87_06585).
- 2',3'-Cyclic GMP <=> Guanosine 3'-phosphate. 2',3'-Cyclic GMP + H2O <=> Guanosine 3'-phosphate (R05135, EC 3.1.4.16). Catalysed by 2',3'-cyclic-nucleotide 2'-phosphodiesterase: HUE87_09845.
- Guanosine 3'-phosphate <=> Guanosine. Guanosine 3'-phosphate + H2O <=> Guanosine + Orthophosphate (R02148, EC 3.1.3.6). Catalysed by 5'/3'-nucleotidase: surE.
- 1-(1-Alkenyl)-sn-glycero-3-phosphoethanolamine <=> O-1-Alk-1-enyl-2-acyl-sn-glycero-3-phosphoethanolamine. O-1-Alk-1-enyl-2-acyl-sn-glycero-3-phosphoethanolamine + H2O <=> 1-(1-Alkenyl)-sn-glycero-3-phosphoethanolamine + Carboxylate (R07379, EC 3.1.1.4). Catalysed by phospholipase A1/A2: HUE87_00095.
- (S)-2-Aminobutanoate <=> 2-Oxobutanoate. (S)-2-Aminobutanoate + 2-Oxoglutarate <=> 2-Oxobutanoate + L-Glutamate (R10991, EC 2.6.1.42). Catalysed by branched-chain amino acid aminotransferase: HUE87_11115.
- H. pylori KDO2-lipid IVA <=> Stearoyl-KDO2-lipid IVA. Octadecanoyl-[acyl-carrier protein] + H. pylori KDO2-lipid IVA <=> Stearoyl-KDO2-lipid IVA + Acyl-carrier protein (R12193, EC 2.3.1.-). Catalysed by Kdo2-lipid IVA lauroyltransferase/acyltransferase: HUE87_02525.
- Acyl-[acyl-carrier protein] <=> Acyl phosphate. Acyl-[acyl-carrier protein] + Orthophosphate <=> Acyl phosphate + Acyl-carrier protein (R12240, EC 2.3.1.274). Catalysed by phosphate acyltransferase: plsX (HUE87_10520).
- Acyl-[acyl-carrier protein] + Malonyl-[acyl-carrier protein] <=> 3-Oxoacyl-[acyl-carrier protein] + CO2 + Acyl-carrier protein (R02768, EC 2.3.1.179). Catalysed by 3-oxoacyl-[acyl-carrier-protein] synthase II: HUE87_10000.

[Other genes on the map]
- ccoN (HUE87_11600): cytochrome-c oxidase, cbb3-type subunit I [K00404; EC 7.1.1.9]
- ccoO (HUE87_11595): cytochrome-c oxidase, cbb3-type subunit II [K00405]
- HUE87_11585: c-type cytochrome [K00406]
- HUE87_11590: CcoQ/FixQ family Cbb3-type cytochrome c oxidase assembly chaperone [K00407]
- petA (HUE87_11445): ubiquinol-cytochrome c reductase iron-sulfur subunit [K00411; EC 7.1.1.8]
- HUE87_11440: cytochrome bc complex cytochrome b subunit [K00412]
- HUE87_11435: cytochrome c1 [K00413]
- HUE87_08335: F0F1 ATP synthase subunit A [K02108]
- HUE87_08640: F0F1 ATP synthase subunit B [K02109]
- HUE87_08645: F0F1 ATP synthase subunit B' [K02109]
- HUE87_01950: F0F1 ATP synthase subunit C [K02110]
- atpA (HUE87_08630): F0F1 ATP synthase subunit alpha [K02111; EC 7.1.2.2, 7.2.2.1]
- atpD (HUE87_08620): F0F1 ATP synthase subunit beta [K02112; EC 7.1.2.2, 7.2.2.1]
- HUE87_08635: F0F1 ATP synthase subunit delta [K02113]
- HUE87_08615: F0F1 ATP synthase subunit epsilon [K02114]
- HUE87_08625: F0F1 ATP synthase subunit gamma [K02115]
- waaC (HUE87_03015): lipopolysaccharide heptosyltransferase I [K02841; EC 2.4.99.23]
- waaF (HUE87_02995): lipopolysaccharide heptosyltransferase II [K02843; EC 2.4.99.24]
- HUE87_03055: O-antigen ligase family protein [K02847; EC 2.4.99.26]
- HUE87_01575: penicillin-binding protein 2 [K03587; EC 3.4.16.4]
- HUE87_10985: FAD-dependent oxidoreductase [K03885; EC 1.6.5.9]
- HUE87_11190: PBP1A family penicillin-binding protein [K05366; EC 2.4.99.28, 3.4.16.4]
- mrdA (HUE87_06535): penicillin-binding protein 2 [K05515; EC 3.4.16.4]
- HUE87_04810: D-alanyl-D-alanine carboxypeptidase [K07258; EC 3.4.16.4]
- HUE87_02975: cytochrome C [K08738]
- HUE87_03495: c-type cytochrome [K08738]
- HUE87_04535: hypothetical protein [K08738]
- HUE87_08025: cytochrome C [K08738]
- HUE87_11315: c-type cytochrome [K08738]

Name of this pathway: Metabolic pathways - Candidatus Sulfurimonas marisnigri
KEGG pathway smas01100

[Modules complete in this genome]
- Valine/isoleucine biosynthesis, pyruvate => valine / 2-oxobutanoate => isoleucine (M00019)
- Cysteine biosynthesis, serine => cysteine (M00021)
- Shikimate pathway, phosphoenolpyruvate + erythrose-4P => chorismate (M00022)
- Tryptophan biosynthesis, chorismate => tryptophan (M00023)
- Histidine biosynthesis, PRPP => histidine (M00026)
- Ornithine biosynthesis, glutamate => ornithine (M00028)
- Adenine ribonucleotide biosynthesis, IMP => ADP,ATP (M00049)
- Guanine ribonucleotide biosynthesis, IMP => GDP,GTP (M00050)
- Pyrimidine ribonucleotide biosynthesis, UMP => UDP/UTP,CDP/CTP (M00052)
- Cytochrome c oxidase, cbb3-type (M00156)
- Deoxyribonucleotide biosynthesis, ADP/GDP/CDP/UDP => dATP/dGTP/dCTP/dUTP (M00053)
- beta-Oxidation, acyl-CoA synthesis (M00086)
- CMP-KDO biosynthesis, ribulose-5P => CMP-KDO (M00063)
- ADP-LDmanHep biosynthesis, sedoheptulose-7P => ADP-LDmanHep (M00064)
- NADH:quinone oxidoreductase, prokaryotes (M00144)
- Citrate cycle, first carbon oxidation, oxaloacetate => 2-oxoglutarate (M00010)
- Citrate cycle, second carbon oxidation, 2-oxoglutarate => oxaloacetate (M00011)
- Glycolysis, core module involving three-carbon compounds (M00002)
- Gluconeogenesis, oxaloacetate => fructose-6P (M00003)
- PRPP biosynthesis, ribose-5P => PRPP (M00005)
- NAD biosynthesis, aspartate => quinolinate => NAD (M00115)
- Pentose phosphate pathway, non-oxidative phase, fructose-6P => ribose-5P (M00007)
- Citrate cycle (TCA cycle, Krebs cycle) (M00009)
- Proline biosynthesis, glutamate => proline (M00015)
- Lysine biosynthesis, succinyl-DAP pathway, aspartate => lysine (M00016)
- Threonine biosynthesis, aspartate => homoserine => threonine (M00018)
- Coenzyme A biosynthesis, pantothenate => CoA (M00120)
- Heme biosynthesis, plants and bacteria, glutamate => heme (M00121)
- Biotin biosynthesis, pimeloyl-ACP/CoA => biotin (M00123)
- Reductive citrate cycle (Arnon-Buchanan cycle) (M00173)
- Cytochrome bc1 complex respiratory unit (M00151)
- Assimilatory nitrate reduction, nitrate => ammonia (M00531)
- Sulfur oxidation, SOX system, thiosulfate => sulfate (M00595)
- Isoleucine biosynthesis, threonine => 2-oxobutanoate => isoleucine (M00570)
- F-type ATPase, prokaryotes and chloroplasts (M00157)
- Phosphate acetyltransferase-acetate kinase pathway, acetyl-CoA => acetate (M00579)
- Leucine biosynthesis, 2-oxoisovalerate => 2-oxoisocaproate (M00432)
- Fatty acid biosynthesis, elongation (M00083)
- Pyruvate oxidation, pyruvate => acetyl-CoA (M00307)
- Phosphatidylethanolamine (PE) biosynthesis, PA => PS => PE (M00093)
- Nitrogen fixation, nitrogen => ammonia (M00175)
- Arginine biosynthesis, ornithine => arginine (M00844)
- dTDP-L-Rha biosynthesis, Glc-1P => dTDP-L-Rha (M00793)
- Molybdenum cofactor biosynthesis, GTP => molybdenum cofactor (M00880)
- Menaquinone biosynthesis, modified futalosine pathway (M00931)
- UDP-L-FucNAc biosynthesis, UDP-GlcNAc => UDP-L-FucNAc (M00923)
- Proline degradation, proline => glutamate (M00970)
- UDP-GlcNAc biosynthesis, prokaryotes, Fru-6P => UDP-GlcNAc (M00909)
- UDP-MurNAc biosynthesis, Fru-6P => UDP-MurNAc (M00995)
- PreQ1 biosynthesis, GTP => 7-Aminomethyl-7-deazaguanine (M00988)
- UDP-GlcA/GalA biosynthesis, UDP-Glc => UDP-GlcA => UDP-GalA (M00999)
- Ornithine-ammonia cycle (M00978)
- CMP-Leg5Ac7Ac biosynthesis, UDP-BacNAc4NAc => CMP-Leg5Ac7Ac (M01011)
- UDP-MurNAc biosynthesis, anhMurNAc => UDP-MurNAc (M00996)

[Related pathways]
- Glycolysis / Gluconeogenesis; Citrate cycle (TCA cycle); Pentose phosphate pathway; Pentose and glucuronate interconversions; Fructose and mannose metabolism; Galactose metabolism; Ascorbate and aldarate metabolism; Fatty acid biosynthesis; Fatty acid degradation; Secondary bile acid biosynthesis; Ubiquinone and other terpenoid-quinone biosynthesis; Oxidative phosphorylation; Arginine biosynthesis; Purine metabolism; Pyrimidine metabolism; Alanine, aspartate and glutamate metabolism; Glycine, serine and threonine metabolism; Monobactam biosynthesis; Cysteine and methionine metabolism; Valine, leucine and isoleucine degradation; Valine, leucine and isoleucine biosynthesis; Lysine biosynthesis; Arginine and proline metabolism; Carbapenem biosynthesis; Histidine metabolism; Tyrosine metabolism; Phenylalanine metabolism; Tryptophan metabolism; Phenylalanine, tyrosine and tryptophan biosynthesis; Novobiocin biosynthesis; beta-Alanine metabolism; Taurine and hypotaurine metabolism; Selenocompound metabolism; Cyanoamino acid metabolism; D-Amino acid metabolism; Glutathione metabolism; Starch and sucrose metabolism; Amino sugar and nucleotide sugar metabolism; Streptomycin biosynthesis; Polyketide sugar unit biosynthesis; Acarbose and validamycin biosynthesis; Lipopolysaccharide biosynthesis; O-Antigen nucleotide sugar biosynthesis; Exopolysaccharide biosynthesis; Peptidoglycan biosynthesis; Teichoic acid biosynthesis; Glycerolipid metabolism; Glycerophospholipid metabolism; Ether lipid metabolism; alpha-Linolenic acid metabolism; Pyruvate metabolism; Aminobenzoate degradation; Glyoxylate and dicarboxylate metabolism; Nitrotoluene degradation; Propanoate metabolism; Butanoate metabolism; C5-Branched dibasic acid metabolism; One carbon pool by folate; Methane metabolism; Carbon fixation by Calvin cycle; Other carbon fixation pathways; Thiamine metabolism; Riboflavin metabolism; Vitamin B6 metabolism; Nicotinate and nicotinamide metabolism; Pantothenate and CoA biosynthesis; Biotin metabolism; Lipoic acid metabolism; Folate biosynthesis; Porphyrin metabolism; Terpenoid backbone biosynthesis; Nitrogen metabolism; Sulfur metabolism; Biosynthesis of various plant secondary metabolites
